blankName (saracardoso/Metabolic_Models): Glycosphingolipid metabolism
Organism: Homo sapiens
21 reactions and 78 genes.

1. MAR00787, EC 3.2.1.45
   glucosylceramide pool + H2O => ceramide pool + glucose  (lysosome)
   Genes: GBA1 or SAPCD1 Closed in the default model.

2. MAR00794, EC 3.1.6.2
   dehydroepiandrosterone sulfate + H2O => dehydroepiandrosterone + H+ + sulfate  (cytosol)
   Genes: STS Closed in the default model.

3. MAR00797, EC 3.1.4.12
   H2O + SM pool => ceramide pool + H+ + phosphocholine  (lysosome)
   Genes: SMPD3 or SMPD2 or SMPD4 or SMPD1 or ENPP7 Closed in the default model.

4. MAR00808, EC 3.2.1.52
   globoside + H2O => globotriaosylceramide + N-acetylgalactosamine  (lysosome)
   Genes: HEXB or HEXD or HEXA Closed in the default model.

5. MAR00804, EC 3.2.1.52
   globotriaosylceramide + H2O => galactose + LacCer pool  (lysosome)
   Genes: HEXB or HEXD or HEXA Closed in the default model.

6. MAR00832, EC 3.2.1.23
   GM1 + H2O => galactose + GM2  (lysosome)
   Genes: LCT and GLB1L and GLB1 and TMPPE

7. MAR00835
   GM2 + GM2A => GM2A-GM2  (lysosome)
   Genes: GM2A Closed in the default model.

8. MAR00836, EC 3.2.1.52
   GM2A-GM2 + H2O => GM2A + GM3 + N-acetylgalactosamine  (lysosome)
   Genes: HEXB or HEXD or HEXA Closed in the default model.

9. MAR00826, EC 3.2.1.18
   GM3 + H2O => LacCer pool + N-acetylneuraminate  (lysosome)
   Genes: NEU2 or NEU3 or NEU4 or NEU1

10. MAR00914, EC 3.2.1.46
   H2O + psychosine => galactose + sphingosine  (lysosome)
   Genes: GALC
   Evidence: PMID 8281145 Closed in the default model.

11. MAR00919, EC 2.4.1.45
   ceramide pool + UDP-galactose => D-galactosyl-N-acylsphingosine + H+ + UDP  (cytosol)
   Genes: UGT8
   Evidence: PMID 9125199, 423891, 423891, 423891, 9125199, 9125199 Closed in the default model.

12. MAR00924, EC 2.4.1.-
   D-galactosyl-N-acylsphingosine + UDP-galactose => digalactosylceramide + H+ + UDP  (cytosol)
   Genes: GLT8D1 or B4GALT7 or PIGV or PIGB or POMGNT1 or B4GALT1 or UGGT2 or GALNTL5 or GALNT7 or B4GALT2 or A4GNT or B4GALT6 or PIGZ or GLT8D2 or B4GALT4 or GCNT7 or STT3A or UGGT1 or B4GALNT3 or PIGM or OGT or GBGT1 or B3GNT7 or B4GALT5 or B4GALT3 or B3GALT2 or B3GALNT2 or POGLUT1 or STT3B or B4GALNT2 or MGAT5B or B3GNT2 or B3GALT1 or FUT9 or POFUT3 or QTGAL or B3GNT4 or B3GNT5 or B3GNT8 or B3GNT3 or FUT7 or B4GALNT4 or B3GALT5 or B3GLCT or ALG1L1P or FUT4 or POFUT4 or B3GNT6 or GLT6D1 or MGAT4D or B3GNT9 or ALG1L2
   Evidence: PMID 7930586, 7930586, 7930586 Closed in the default model.

13. MAR00920, EC 2.4.1.45
   ceramide pool + UDP-galactose => D-galactosyl-N-acylsphingosine + H+ + UDP  (Golgi apparatus)
   Genes: UGT8
   Evidence: PMID 9125199, 423891, 423891, 423891, 9125199, 9125199 Closed in the default model.

14. MAR00925, EC 2.4.1.-
   D-galactosyl-N-acylsphingosine + UDP-galactose => digalactosylceramide + H+ + UDP  (Golgi apparatus)
   Genes: GLT8D1 or B4GALT7 or PIGV or PIGB or POMGNT1 or B4GALT1 or UGGT2 or GALNTL5 or GALNT7 or B4GALT2 or A4GNT or B4GALT6 or PIGZ or GLT8D2 or B4GALT4 or GCNT7 or STT3A or UGGT1 or B4GALNT3 or PIGM or OGT or GBGT1 or B3GNT7 or B4GALT5 or B4GALT3 or B3GALT2 or B3GALNT2 or POGLUT1 or STT3B or B4GALNT2 or MGAT5B or B3GNT2 or B3GALT1 or FUT9 or POFUT3 or QTGAL or B3GNT4 or B3GNT5 or B3GNT8 or B3GNT3 or FUT7 or B4GALNT4 or B3GALT5 or B3GLCT or ALG1L1P or FUT4 or POFUT4 or B3GNT6 or GLT6D1 or MGAT4D or B3GNT9 or ALG1L2
   Evidence: PMID 7930586, 7930586, 7930586 Closed in the default model.

15. MAR00921, EC 2.4.1.45
   ceramide pool + UDP-galactose => D-galactosyl-N-acylsphingosine + H+ + UDP  (endoplasmic reticulum)
   Genes: UGT8
   Evidence: PMID 9125199, 423891, 423891, 423891, 9125199, 9125199 Closed in the default model.

16. MAR00926, EC 2.4.1.-
   glucosylceramide pool + UDP-galactose => H+ + LacCer pool + UDP  (cytosol)
   Genes: GLT8D1 or B4GALT7 or PIGV or PIGB or POMGNT1 or B4GALT1 or UGGT2 or GALNTL5 or GALNT7 or B4GALT2 or A4GNT or B4GALT6 or PIGZ or GLT8D2 or B4GALT4 or GCNT7 or STT3A or UGGT1 or B4GALNT3 or PIGM or OGT or GBGT1 or B3GNT7 or B4GALT5 or B4GALT3 or B3GALT2 or B3GALNT2 or POGLUT1 or STT3B or B4GALNT2 or MGAT5B or B3GNT2 or B3GALT1 or FUT9 or POFUT3 or QTGAL or B3GNT4 or B3GNT5 or B3GNT8 or B3GNT3 or FUT7 or B4GALNT4 or B3GALT5 or B3GLCT or ALG1L1P or FUT4 or POFUT4 or B3GNT6 or GLT6D1 or MGAT4D or B3GNT9 or ALG1L2
   Evidence: PMID 11172001, 11172001, 11172001 Closed in the default model.

17. N-Acylsphingosine Galactosyltransferase (MAR03248), EC 2.4.1.47
   UDP-galactose + ceramide pool => H+ + UDP + D-galactosyl-N-acylsphingosine  (extracellular)
   Evidence: PMID 423891, 9125199 Closed in the default model.

18. N-Acylsphingosine Galactosyltransferase (MAR03249), EC 2.4.1.47
   UDP-galactose + ceramide pool => H+ + UDP + D-galactosyl-N-acylsphingosine  (nucleus)
   Evidence: PMID 423891, 9125199 Closed in the default model.

19. MAR00790, EC 3.1.6.8
   H2O + sulfatide => D-galactosyl-N-acylsphingosine + H+ + sulfate  (lysosome)
   Genes: ARSD or ARSA or ARSL Closed in the default model.

20. MAR00792, EC 2.8.2.11
   D-galactosyl-N-acylsphingosine + PAPS => H+ + PAP + sulfatide  (lysosome)
   Genes: GAL3ST1 Closed in the default model.

21. MAR00793, EC 3.2.1.46
   D-galactosyl-N-acylsphingosine + H2O => ceramide pool + glucose  (lysosome)
   Genes: GALC Closed in the default model.

Genes: GBA1, SAPCD1, ARSD, ARSA, ARSL, GAL3ST1, GALC, STS, SMPD3, SMPD2, SMPD4, SMPD1, ENPP7, HEXB, HEXD, HEXA, NEU2, NEU3, NEU4, NEU1, LCT, GLB1L, GLB1, TMPPE, GM2A, UGT8, GLT8D1, B4GALT7, PIGV, PIGB, POMGNT1, B4GALT1, UGGT2, GALNTL5, GALNT7, B4GALT2, A4GNT, B4GALT6, PIGZ, GLT8D2, B4GALT4, GCNT7, STT3A, UGGT1, B4GALNT3, PIGM, OGT, GBGT1, B3GNT7, B4GALT5, B4GALT3, B3GALT2, B3GALNT2, POGLUT1, STT3B, B4GALNT2, MGAT5B, B3GNT2, B3GALT1, FUT9, POFUT3, QTGAL, B3GNT4, B3GNT5, B3GNT8, B3GNT3, FUT7, B4GALNT4, B3GALT5, B3GLCT, ALG1L1P, FUT4, POFUT4, B3GNT6, GLT6D1, MGAT4D, B3GNT9, ALG1L2